tRNA charging in an organism or community that the file does not name
Subsystem of E. coli iJR904 (bioasp/meneco-pp), a genome-scale metabolic model of an organism or community that the file does not name. It holds 8 reactions.
The model file names no subsystems; reactions are grouped by the subsystem or pathway that their identifiers have in BiGG, VMH, KEGG or MetaCyc, so a group may be only a fragment of its pathway.

1. Alanyl-tRNA synthetase (ALATRS), EC 6.1.1.7
   ala-L + ATP C10H12N5O13P3 + TRNA(Ala) → Diphosphate + AMP C10H12N5O7P + L-Alanyl-tRNA(Ala)  (cytosol)

2. Arginyl-tRNA synthetase (ARGTRS), EC 6.1.1.19
   arg-L + ATP C10H12N5O13P3 + TRNA(Arg) → L-Arginyl-tRNA(Arg) + Diphosphate + AMP C10H12N5O7P  (cytosol)

3. Asparaginyl-tRNA synthetase (ASNTRS), EC 6.1.1.22
   asn-L + ATP C10H12N5O13P3 + TRNA Asn C10H17O10PR2 → L-Asparaginyl-tRNA(Asn) + Diphosphate + AMP C10H12N5O7P  (cytosol)

4. Cysteinyl-tRNA synthetase (CYSTRS), EC 6.1.1.15, 6.1.1.16
   ATP C10H12N5O13P3 + cys-L + TRNA(Cys) → Diphosphate + AMP C10H12N5O7P + L-Cysteinyl-tRNA(Cys)  (cytosol)

5. Glutaminyl-tRNA synthetase (GLNTRS), EC 6.1.1.18
   ATP C10H12N5O13P3 + gln-L + TRNA(Gln) → L-Glutaminyl-tRNA(Gln) + Diphosphate + AMP C10H12N5O7P  (cytosol)

6. Leucyl-tRNA synthetase (LEUTRS), EC 6.1.1.4
   ATP C10H12N5O13P3 + leu-L + TRNA(Leu) → Diphosphate + L-Leucyl-tRNA(Leu) + AMP C10H12N5O7P  (cytosol)

7. Phenylalanyl-tRNA synthetase (PHETRS), EC 6.1.1.20
   ATP C10H12N5O13P3 + phe-L + TRNA(Phe) → L-Phenylalanyl-tRNA(Phe) + Diphosphate + AMP C10H12N5O7P  (cytosol)

8. Selenocysteine synthase (SELCYSS), EC 2.9.1.1
   Selenophosphate → H+ + L-Selenocysteinyl-tRNA(Sec) + Phosphate  (cytosol)